One subsystem of unknown_taxon_SEED_model (freiburgermsu/CommScores), a genome-scale metabolic model of an organism or community that the file does not name: 4 reactions and 8 genes.
The model file names no subsystems; reactions are grouped by the subsystem or pathway that their identifiers have in BiGG, VMH, KEGG or MetaCyc, so a group may be only a fragment of its pathway.

- Acetyl-CoA + dTDP-4-amino-4,6-dideoxy-D-galactose → CoA + H+ + dTDP-4-acetamido-4,6-dideoxy-D-galactose in the cytosol. dTDP-4-amino-4,6-dideoxy-D-glucose acetyltransferase (EC 2.3.1.-, 2.3.1.210), encoded by PAg1_S5_assembly.RAST.CDS.3753 or PAg1_S5_assembly.RAST.CDS.3753_mRNA.
- dTDP-4-acetamido-4,6-dideoxy-D-galactose + Undecaprenyl-diphospho-N-acetylglucosamine-N-acetylmannosaminuronate ⇌ dTDP + Undecaprenyl-diphospho N-acetylglucosamine-N-acetylmannosaminuronate-N-acetamido-4,6-dideoxy-D-galactose in the cytosol. dTDP-N-4-acetamido-4,6-dideoxy-D-galactose transferase (EC 2.4.1.-, 2.4.1.325), encoded by PAg1_S5_assembly.RAST.CDS.3750 or PAg1_S5_assembly.RAST.CDS.3750_mRNA.
- UDP-N-acetylglucosamine + Undecaprenylphosphate ⇌ UMP + Undecaprenyl diphospho N-acetyl-glucosamine in the cytosol. UDP N acetyl D glucosamine undecaprenyl phosphate N acetyl D glucosamine phosphotransferase (EC 2.7.8.33), encoded by PAg1_S5_assembly.RAST.CDS.3757 or PAg1_S5_assembly.RAST.CDS.3757_mRNA.
- 2-Oxoglutarate + dTDP-4-amino-4,6-dideoxy-D-galactose ⇌ L-Glutamate + dTDP-4-oxo-6-deoxy-D-glucose in the cytosol. dTDP-4-amino-4,6-dideoxy-D-galactose:2-oxoglutarate aminotransferase (EC 2.6.1.-, 2.6.1.33, 2.6.1.59), encoded by PAg1_S5_assembly.RAST.CDS.3752 or PAg1_S5_assembly.RAST.CDS.3752_mRNA.

Subsystem: enterobacterial common antigen biosynthesis